One subsystem of Path2Models BMID000000142123, a genome-scale metabolic model of Chlamydia trachomatis serovar D (strain D-LC): 1 reaction and 1 gene.
The model assigns no subsystems; reactions are grouped by the KEGG pathway of their KEGG reaction, so a group may be only a fragment of its pathway. Arrows are two-way because the pipeline did not curate directions.

- sedoheptulose 7-phosphate(2-) + 1-deoxy-1-imino-D-erythrose 4-phosphate <-> 3-amino-3-deoxy-D-fructose 6-phosphate + D-ribose 5-phosphate in the intracellular. sedoheptulose-7-phosphate:D-glyceraldehyde-3-phosphate glycolaldehydetransferase (EC 2.2.1.-, 2.2.1.1), encoded by CTDLC_0750.

Subsystem: Biosynthesis of ansamycins